One subsystem of AGORA2 Enterococcus faecalis B2211, a genome-scale metabolic model of Enterococcus faecalis B2211, version 2.01: 11 reactions and 12 genes.

reaction | equation | compartment | EC | gene rule | PMID
adenylsuccinate lyase | N6-(1,2-Dicarboxyethyl)-AMP <-> AMP + Fumarate | cytosol | 4.3.2.2 | SOC_RS14455 | -
adenylosuccinate lyase | (S)-2-[5-Amino-1-(5-phospho-D-ribosyl)imidazole-4-carboxamido]succinate <-> 5-Amino-1-(5-Phospho-D-ribosyl)imidazole-4-carboxamide + Fumarate | cytosol | 4.3.2.2 | SOC_RS14455 | -
Phosphoribosylaminoimidazolecarboxamide Formyltransferase | 10-Formyltetrahydrofolate + 5-Amino-1-(5-Phospho-D-ribosyl)imidazole-4-carboxamide <-> 5-Formamido-1-(5-phospho-D-ribosyl)imidazole-4-carboxamide + 5,6,7,8-Tetrahydrofolate | cytosol | 2.1.2.3 | 1157385.3.1789_12.peg | -
IMP Cyclohydrolase | H2O + IMP <-> 5-Formamido-1-(5-phospho-D-ribosyl)imidazole-4-carboxamide | cytosol | 2.1.2.3, 3.5.4.10 | 1157385.3.1789_12.peg | -
Glutamine Phosphoribosyldiphosphate Amidotransferase | L-glutamine + H2O + 5-Phospho-alpha-D-ribose 1-diphosphate -> L-glutamate + Diphosphate + 5-Phospho-beta-D-ribosylamine | cytosol | 2.4.2.14 | 1157385.3.1792.peg | -
phosphoribosylglycinamide synthetase | ATP + Glycine + 5-Phospho-beta-D-ribosylamine -> ADP + N1-(5-Phospho-D-ribosyl)glycinamide + H+ + phosphate | cytosol | 6.3.4.13 | 1157385.3.1788.peg | -
phosphoribosylglycinamide formyltransferase, irreversible | 10-Formyltetrahydrofolate + N1-(5-Phospho-D-ribosyl)glycinamide -> N2-Formyl-N1-(5-phospho-D-ribosyl)glycinamide + H+ + 5,6,7,8-Tetrahydrofolate | cytosol | 2.1.2.2 | 1157385.3.1790_3.peg | -
Phosphoribosylformylglycinamidine Synthase | ATP + N2-Formyl-N1-(5-phospho-D-ribosyl)glycinamide + L-glutamine + H2O -> ADP + 2-(Formamido)-N1-(5-phospho-D-ribosyl)acetamidine + L-glutamate + H+ + phosphate | cytosol | 6.3.5.3 | 1157385.3.1793_5.peg or 1157385.3.1794_6.peg or 1157385.3.1795_7.peg | -
phosphoribosylaminoimidazole synthase | ATP + 2-(Formamido)-N1-(5-phospho-D-ribosyl)acetamidine -> ADP + 5-amino-1-(5-phospho-D-ribosyl)imidazole + 2 H+ + phosphate | cytosol | 6.3.3.1 | 1157385.3.1791_8.peg | -
Phosphoribosylaminoimidazole carboxylase | 5-amino-1-(5-phospho-D-ribosyl)imidazole + ATP + Bicarbonate -> 5-amino-1-(5-phospho-D-ribosyl)imidazole-4-carboxylate + ADP + H+ + phosphate | cytosol | 4.1.1.21 | 1157385.3.1797_9.peg or 1157385.3.2288_15.peg | -
phosphoribosylaminoimidazolesuccinocarboxamide synthase | 5-amino-1-(5-phospho-D-ribosyl)imidazole-4-carboxylate + L-aspartate + ATP -> (S)-2-[5-Amino-1-(5-phospho-D-ribosyl)imidazole-4-carboxamido]succinate + ADP + H+ + phosphate | cytosol | 6.3.2.6 | 1157385.3.1796_10.peg | -

Genes: SOC_RS14455, 1157385.3.1789_12.peg, 1157385.3.1797_9.peg, 1157385.3.2288_15.peg, 1157385.3.1790_3.peg, 1157385.3.1792.peg, 1157385.3.1788.peg, 1157385.3.1791_8.peg, 1157385.3.1796_10.peg, 1157385.3.1793_5.peg, 1157385.3.1794_6.peg, 1157385.3.1795_7.peg

Subsystem: Purine synthesis